1309.182 (emmamglass/ProbioticsAndWomensHealth): D-Alanine metabolism
Organism: Streptococcus mutans
3 reactions and 4 genes.
The model file names no subsystems; reactions are grouped by the subsystem or pathway that their identifiers have in BiGG, VMH, KEGG or MetaCyc, so a group may be only a fragment of its pathway.
The model names genes by KEGG entries, such as smu:SMU_1834. These are probably homologs, not this organism's own genes.

1. ALAR, EC 5.1.1.1
   L-Alanine <=> D-Alanine  (cytosol)
   Genes: smu:SMU_1834

2. D-Alanine:poly(ribitol phosphate) ligase (AMP-forming), EC 6.1.1.13
   D-Alanine + (Ribitol phosphate)n + ATP <=> O-D-Alanyl-poly(ribitol phosphate) + PPi + AMP + H+  (cytosol)
   Genes: smu:SMU_1689 or smc:SmuNN2025_0428

3. ALAALAr, EC 6.3.2.4
   ATP + 2 D-Alanine => ADP + Phosphate + H+ + Ala-Ala  (cytosol)
   Genes: smj:SMULJ23_1386